Path2Models BMID000000140812: Aminoacyl-tRNA biosynthesis
Organism: Tsukamurella paurometabola (strain ATCC 8368 / DSM 20162 / JCM 10117 / NBRC 16120 / NCTC 13040)
26 reactions and 51 genes.
The model assigns no subsystems; reactions are grouped by the KEGG pathway of their KEGG reaction, so a group may be only a fragment of its pathway. Arrows are two-way because the pipeline did not curate directions.

1. 10-Formyltetrahydrofolate:L-methionyl-tRNA N-formyltransferase, EC 2.1.2.9
   (6S)-5,6,7,8-tetrahydrofolate + N-formylmethionyl-tRNA(fMet) ⇌ 10-formyltetrahydrofolate(2-) + Met-tRNA(Met)  (intracellular)
   Genes: Tpau_2567 or Tpau_3690
   KEGG R03940

2. L-Methionine:tRNAMet ligase (AMP-forming), EC 6.1.1.10
   H(+) + diphosphate(3-) + AMP + Met-tRNA(Met) ⇌ ATP + L-methionine zwitterion + tRNA(Met)  (intracellular)
   Genes: Tpau_3236 or MetaCyc_GI2W_3272_MONOMER
   KEGG R03659

3. L-Cysteine:tRNA(Cys) ligase (AMP-forming), EC 6.1.1.16
   H(+) + ATP + L-cysteine zwitterion + tRNA(Cys) ⇌ diphosphate(3-) + AMP + L-cysteinyl-tRNA(Cys)  (intracellular)
   Genes: Tpau_0605 or MetaCyc_GI2W_609_MONOMER or MetaCyc_GI2W_2161_MONOMER
   KEGG R03650

4. L-glutamate:tRNA(Glu) ligase (AMP-forming), EC 6.1.1.17, 6.1.1.24
   ATP + L-glutamate + tRNA(Glu) ⇌ diphosphate(3-) + AMP + L-glutamyl-tRNA(Glu)  (intracellular)
   Genes: Tpau_2851 or Tpau_4042 or MetaCyc_GI2W_2884_MONOMER or MetaCyc_GI2W_4085_MONOMER
   KEGG R05578

5. Glu-tRNA(Gln):L-glutamine amido-ligase(ADP-forming), EC 6.3.5.7
   H2O + ATP + L-glutamine zwitterion + L-glutamyl-tRNA(Glu) ⇌ 2 H(+) + ADP + L-glutamate + Gln-tRNA(Gln) + phosphate  (intracellular)
   Genes: Tpau_2869 or Tpau_2879 or Tpau_2880 or MetaCyc_GI2W_2902_MONOMER or MetaCyc_GI2W_2912_MONOMER or MetaCyc_GI2W_2913_MONOMER
   KEGG R03905

6. L-Glutamine:tRNA(Gln) ligase (AMP-forming), EC 6.1.1.18
   H(+) + diphosphate(3-) + AMP + Gln-tRNA(Gln) ⇌ ATP + L-glutamine zwitterion + tRNA(Gln)  (intracellular)
   KEGG R03652

7. Asp-tRNA(Asn):L-glutamine amido-ligase (ADP-forming), EC 6.3.5.6
   H2O + ATP + L-glutamine zwitterion + L-aspartyl-tRNA(Asn) ⇌ 2 H(+) + ADP + L-glutamate + Asn-tRNA(Asn) + phosphate  (intracellular)
   Genes: Tpau_2869 or Tpau_2879 or Tpau_2880 or MetaCyc_GI2W_2902_MONOMER or MetaCyc_GI2W_2912_MONOMER or MetaCyc_GI2W_2913_MONOMER
   KEGG R04212

8. L-Asparagine:tRNA(Asn) ligase (AMP-forming), EC 6.1.1.22
   H(+) + diphosphate(3-) + AMP + Asn-tRNA(Asn) ⇌ L-asparagine zwitterion + ATP + tRNA(Asn)  (intracellular)
   KEGG R03648

9. L-Aspartate:tRNAAsp ligase (AMP-forming), EC 6.1.1.-, 6.1.1.23
   ATP + L-aspartate(1-) + tRNA(Asn) ⇌ diphosphate(3-) + AMP + L-aspartyl-tRNA(Asn)  (intracellular)
   KEGG R03647

10. L-Aspartate:tRNA(Asp) ligase (AMP-forming), EC 6.1.1.12, 6.1.1.23
   ATP + L-aspartate(1-) + tRNA(Asp) ⇌ diphosphate(3-) + AMP + L-aspartyl-tRNA(Asn)  (intracellular)
   Genes: Tpau_1963 or MetaCyc_GI2W_1983_MONOMER
   KEGG R05577

11. L-Isoleucine:tRNA(Ile) ligase (AMP-forming), EC 6.1.1.5
   H(+) + diphosphate(3-) + AMP + L-isoleucyl-tRNA(Ile) ⇌ L-isoleucine zwitterion + ATP + tRNA(Ile)  (intracellular)
   Genes: Tpau_2636 or MetaCyc_GI2W_2662_MONOMER
   KEGG R03656

12. L-Histidine:tRNA(His) ligase (AMP-forming), EC 6.1.1.21
   H(+) + diphosphate(3-) + AMP + L-histidyl-tRNA(His) ⇌ L-histidine zwitterion + ATP + tRNA(His)  (intracellular)
   Genes: Tpau_1950 or MetaCyc_GI2W_1970_MONOMER
   KEGG R03655

13. L-Phenylalanine:tRNA(Ala) ligase (AMP-forming), EC 6.1.1.20
   H(+) + diphosphate(3-) + AMP + L-phenylalanyl-tRNA(Phe) ⇌ ATP + tRNA(Phe) + L-phenylalanine  (intracellular)
   Genes: Tpau_2408 or Tpau_2409 or MetaCyc_GI2W_2433_MONOMER or MetaCyc_GI2W_2434_MONOMER
   KEGG R03660

14. L-Arginine:tRNA(Arg) ligase (AMP-forming), EC 6.1.1.19
   2 H(+) + diphosphate(3-) + AMP + Arg-tRNA(Arg) ⇌ ATP + L-argininium(1+) + tRNA(Arg)  (intracellular)
   Genes: Tpau_1228 or MetaCyc_GI2W_1237_MONOMER
   KEGG R03646

15. glycine:tRNA(Gly) ligase (AMP-forming), EC 6.1.1.14
   H(+) + diphosphate(3-) + AMP + glycyl-tRNA(Gly) ⇌ glycine + ATP + tRNA(Gly)  (intracellular)
   Genes: Tpau_2743 or MetaCyc_GI2W_2773_MONOMER
   KEGG R03654

16. L-Serine:tRNA(Ser) ligase (AMP-forming), EC 6.1.1.11
   H(+) + diphosphate(3-) + AMP + L-seryl-tRNA(Ser) ⇌ ATP + L-serine + tRNA(Ser)  (intracellular)
   Genes: Tpau_0149 or MetaCyc_GI2W_152_MONOMER
   KEGG R03662

17. L-serine:tRNASec ligase (AMP-forming), EC 6.1.1.11
   H(+) + ATP + L-serine + tRNA(Sec) ⇌ diphosphate(3-) + AMP + L-seryl-tRNA(Sec)  (intracellular)
   Genes: Tpau_0149 or MetaCyc_GI2W_152_MONOMER
   KEGG R08218

18. L-Valine:tRNAVal ligase (AMP-forming), EC 6.1.1.9
   H(+) + diphosphate(3-) + AMP + L-valyl-tRNA(Val) ⇌ L-valine zwitterion + ATP + tRNA(Val)  (intracellular)
   Genes: Tpau_1468 or MetaCyc_GI2W_1486_MONOMER
   KEGG R03665

19. L-Alanine:tRNA(Ala) ligase (AMP-forming), EC 6.1.1.7
   H(+) + diphosphate(3-) + AMP + Ala-tRNA(Ala) ⇌ ATP + L-alanine zwitterion + tRNA(Ala)  (intracellular)
   Genes: Tpau_1975 or MetaCyc_GI2W_1995_MONOMER
   KEGG R03038

20. L-Lysine:tRNALys ligase (AMP-forming), EC 6.1.1.6
   H(+) + ATP + L-lysinium(1+) + MNXM95609 ⇌ diphosphate(3-) + AMP + L-lysyl-tRNA(Lys)  (intracellular)
   Genes: Tpau_0571 or Tpau_1737 or MetaCyc_GI2W_575_MONOMER or MetaCyc_GI2W_1754_MONOMER
   KEGG R03658

21. L-Leucine:tRNA(Leu) ligase (AMP-forming), EC 6.1.1.4
   H(+) + diphosphate(3-) + AMP + Leu-tRNA(Leu) ⇌ L-leucine zwitterion + ATP + tRNA(Leu)  (intracellular)
   Genes: Tpau_4214 or MetaCyc_GI2W_4261_MONOMER
   KEGG R03657

22. L-Threonine:tRNA(Thr) ligase (AMP-forming), EC 6.1.1.3
   H(+) + diphosphate(3-) + AMP + L-threonyl-tRNA(Thr) ⇌ L-threonine zwitterion + ATP + tRNA(Thr)  (intracellular)
   Genes: Tpau_1919 or MetaCyc_GI2W_1939_MONOMER
   KEGG R03663

23. L-Tryptophan -tRNA(Trp) ligase (AMP-forming), EC 6.1.1.2
   H(+) + diphosphate(3-) + AMP + L-tryptophyl-tRNA(Trp) ⇌ ATP + tRNA(Trp) + L-tryptophan zwitterion  (intracellular)
   Genes: Tpau_0949 or MetaCyc_GI2W_957_MONOMER
   KEGG R03664

24. L-Tyrosine:tRNA(Tyr) ligase (AMP-forming), EC 6.1.1.1
   H(+) + diphosphate(3-) + AMP + L-tyrosyl-tRNA(Tyr) ⇌ ATP + L-tyrosine zwitterion + tRNA(Tyr)  (intracellular)
   Genes: Tpau_2388 or MetaCyc_GI2W_2413_MONOMER
   KEGG R02918

25. L-proline:tRNA(Pro) ligase (AMP-forming), EC 6.1.1.15
   H(+) + diphosphate(3-) + AMP + L-prolyl-tRNA(Pro) ⇌ L-proline + ATP + tRNA(Pro)  (intracellular)
   Genes: Tpau_1707 or MetaCyc_GI2W_1724_MONOMER
   KEGG R03661

26. L-Glutamate:tRNA(Gln) ligase (AMP-forming), EC 6.1.1.24
   H(+) + ATP + tRNA(Gln) + L-glutamate ⇌ diphosphate(3-) + AMP + L-glutamyl-tRNA(Glu)  (intracellular)
   Genes: MetaCyc_GI2W_2884_MONOMER
   KEGG R03651

Genes: Tpau_2567, Tpau_3690, Tpau_2851, Tpau_4042, MetaCyc_GI2W_2884_MONOMER, MetaCyc_GI2W_4085_MONOMER, Tpau_2636, MetaCyc_GI2W_2662_MONOMER, Tpau_1950, MetaCyc_GI2W_1970_MONOMER, Tpau_2408, Tpau_2409, MetaCyc_GI2W_2433_MONOMER, MetaCyc_GI2W_2434_MONOMER, Tpau_1228, MetaCyc_GI2W_1237_MONOMER, Tpau_0605, MetaCyc_GI2W_609_MONOMER, MetaCyc_GI2W_2161_MONOMER, Tpau_2743, MetaCyc_GI2W_2773_MONOMER, Tpau_1963, MetaCyc_GI2W_1983_MONOMER, Tpau_0149, MetaCyc_GI2W_152_MONOMER, Tpau_3236, MetaCyc_GI2W_3272_MONOMER, Tpau_1468, MetaCyc_GI2W_1486_MONOMER, Tpau_1975, MetaCyc_GI2W_1995_MONOMER, Tpau_0571, Tpau_1737, MetaCyc_GI2W_575_MONOMER, MetaCyc_GI2W_1754_MONOMER, Tpau_4214, MetaCyc_GI2W_4261_MONOMER, Tpau_1919, MetaCyc_GI2W_1939_MONOMER, Tpau_0949, MetaCyc_GI2W_957_MONOMER, Tpau_2388, MetaCyc_GI2W_2413_MONOMER, Tpau_1707, MetaCyc_GI2W_1724_MONOMER, Tpau_2869, Tpau_2879, Tpau_2880, MetaCyc_GI2W_2902_MONOMER, MetaCyc_GI2W_2912_MONOMER, MetaCyc_GI2W_2913_MONOMER